One subsystem of Phycisphaera-mikurensis (paromita98/RECONSTRUCTION-OF-GENOME-SCALE-METABOLIC-MODEL), a genome-scale metabolic model of Phycisphaera mikurensis: 5 reactions and 2 genes.

1. succinyl-CoA:L-arginine N2-succinyltransferase, EC 2.3.1.109
   Succinyl-CoA + L-Arginine => H+ + CoA + N2-Succinyl-L-arginine  (cytosol)

2. N2-succinyl-L-arginine iminohydrolase (decarboxylating), EC 3.5.3.23
   2 H+ + 2 H2O + N2-Succinyl-L-arginine => CO2 + 2 NH3 + N2-Succinyl-L-ornithine  (cytosol)
   Genes: NC_017080_1_2068068_2066854

3. N2-succinyl-L-ornithine:2-oxoglutarate 5-aminotransferase, EC 2.6.1.81
   2-Oxoglutarate + N2-Succinyl-L-ornithine <=> L-Glutamate + N-Succinyl-L-glutamate 5-semialdehyde  (cytosol)

4. N-succinyl-L-glutamate amidohydrolase, EC 3.5.1.96
   H2O + N-Succinyl-L-glutamate <=> L-Glutamate + Succinate  (cytosol)

5. N-succinyl-L-glutamate 5-semialdehyde:NAD+ oxidoreductase, EC 1.2.1.71
   H2O + NAD + N-Succinyl-L-glutamate 5-semialdehyde <=> 2 H+ + NADH + N-Succinyl-L-glutamate  (cytosol)
   Genes: NC_017080_1_2069590_2068208

Genes: NC_017080_1_2068068_2066854, NC_017080_1_2069590_2068208

Subsystem: L-arginine degradation II (AST pathway)